AGORA2 Lactobacillus plantarum WCFS1: Phenylalanine metabolism
Organism: Lactobacillus plantarum WCFS1
10 reactions and 16 genes.
Reactions are grouped by the subsystem they have in other AGORA2 strains.

reaction | equation | compartment | EC | gene rule | PMID
DDPA: 3-deoxy-D-arabino-heptulosonate 7-phosphate synthetase | D-Erythrose 4-phosphate + H2O + Phosphoenolpyruvate -> 2-Dehydro-3-deoxy-D-arabino-heptonate 7-phosphate + phosphate | cytoplasm | 4.1.2.15 | 220668.9.peg.919 | -
DHQS: 3-dehydroquinate synthase | 2-Dehydro-3-deoxy-D-arabino-heptonate 7-phosphate -> 3-Dehydroquinate + phosphate | cytoplasm | 4.2.3.4 | 220668.9.peg.920 | -
DHQTi: 3-dehydroquinate dehydratase, irreversible | 3-Dehydroquinate -> 3-Dehydroshikimate + H2O | cytoplasm | 4.2.1.10 | 220668.9.peg.2343 or 220668.9.peg.2909 | -
SHK3Dr: shikimate dehydrogenase | 3-Dehydroshikimate + H+ + NADPH <-> NADP+ + Shikimate | cytoplasm | 1.1.1.25 | (220668.9.peg.2910 and 220668.9.peg.2914 and 220668.9.peg.2915) or 220668.9.peg.918 | -
SHKK: shikimate kinase | ATP + Shikimate -> ADP + H+ + Shikimate 5-phosphate | cytoplasm | 2.7.1.71 | 220668.9.1718_1.peg | -
PSCVT: 3-phosphoshikimate 1-carboxyvinyltransferase | Phosphoenolpyruvate + Shikimate 5-phosphate <-> 5-O-(1-Carboxyvinyl)-3-phosphoshikimate + phosphate | cytoplasm | 2.5.1.19 | 220668.9.1720_6.peg | -
CHORS: chorismate synthase | 5-O-(1-Carboxyvinyl)-3-phosphoshikimate -> chorismate + phosphate | cytoplasm | 4.2.3.5 | 220668.9.1722_9.peg | -
CHORM: chorismate mutase | chorismate -> Prephenate | cytoplasm | 5.4.99.5 | 220668.9.1723_24_10.peg | -
LARGNAT: L-arogenate:2-oxoglutarate aminotransferase | L-Arogenate + Oxaloacetate <-> L-aspartate + Prephenate | cytoplasm | 2.6.1.57 | 220668.9.1182_21.peg or 220668.9.1467_21.peg or 220668.9.2143_17_20.peg or 220668.9.2143_17_20.peg or 220668.9.2246_21.peg | -
PHETA1: Phenylalanine Transaminase | 2-Oxoglutarate + L-phenylalanine <-> L-glutamate + keto-phenylpyruvate | cytoplasm | 2.6.1.1, 2.6.1.42, 2.6.1.5, 2.6.1.57, 2.6.1.58, 2.6.1.9 | 220668.9.1182_21.peg or 220668.9.1467_21.peg or 220668.9.2143_17_20.peg or 220668.9.2143_17_20.peg or 220668.9.2246_21.peg | -

Genes: 220668.9.1723_24_10.peg, 220668.9.1722_9.peg, 220668.9.peg.919, 220668.9.peg.920, 220668.9.peg.2343, 220668.9.peg.2909, 220668.9.1182_21.peg, 220668.9.1467_21.peg, 220668.9.2143_17_20.peg, 220668.9.2246_21.peg, 220668.9.1720_6.peg, 220668.9.peg.2910, 220668.9.peg.2914, 220668.9.peg.2915, 220668.9.peg.918, 220668.9.1718_1.peg